One subsystem of Lactobacillus paracasei subsp. paracasei Lpp189 (Tjmoutinho/Lactobacillus), a genome-scale metabolic model of Lacticaseibacillus paracasei subsp. paracasei Lpp189: 44 reactions and 37 genes.
The model file names no subsystems; reactions are grouped by the subsystem or pathway that their identifiers have in BiGG, VMH, KEGG or MetaCyc, so a group may be only a fragment of its pathway.

1. ATP:CMP phosphotransferase, EC 2.7.4.14, 2.7.4.25
   ATP + CMP + H+ <-> ADP + CDP  (cytosol)
   Genes: 1256203_._3_._peg_._2114

2. 2'-Deoxycytidine diphosphate:oxidized-thioredoxin 2'-oxidoreductase, EC 1.17.4.1
   CDP + trdrd -> H2O + dCDP + trdox  (cytosol)
   Genes: 1256203_._3_._peg_._1833 and 1256203_._3_._peg_._1834 and 1256203_._3_._peg_._899

3. ATP:dCDP phosphotransferase, EC 2.7.4.6
   ATP + dCDP <-> ADP + dCTP  (cytosol)
   Genes: 1256203_._3_._peg_._890

4. dCTP aminohydrolase (dUMP-forming), EC 3.5.4.30
   2 H2O + dCTP <-> PPi + NH3 + H+ + dUMP  (cytosol)
   Genes: 1256203_._3_._peg_._2192

5. ATP:deoxyuridine 5'-phosphotransferase, EC 2.7.1.21
   ATP + Deoxyuridine <-> ADP + H+ + dUMP  (cytosol)
   Genes: 1256203_._3_._peg_._941

6. 5,10-Methylenetetrahydrofolate:dUMP C-methyltransferase, EC 2.1.1.45
   5-10-Methylenetetrahydrofolate + dUMP -> dTMP + Dihydrofolate  (cytosol)
   Genes: 1256203_._3_._peg_._1705

7. ATP:thymidine 5'-phosphotransferase, EC 2.7.1.21
   ATP + Thymidine <-> ADP + H+ + dTMP  (cytosol)
   Genes: 1256203_._3_._peg_._941

8. ATP:dTMP phosphotransferase, EC 2.7.4.12, 2.7.4.13, 2.7.4.9
   ATP + H+ + dTMP <-> ADP + dTDP  (cytosol)
   Genes: 1256203_._3_._peg_._1000

9. ATP:dTDP phosphotransferase, EC 2.7.4.6
   ATP + dTDP <-> ADP + TTP  (cytosol)
   Genes: 1256203_._3_._peg_._890

10. ATP:dCMP phosphotransferase, EC 2.7.4.14, 2.7.4.25
   ATP + H+ + dCMP <-> ADP + dCDP  (cytosol)
   Genes: 1256203_._3_._peg_._2114

11. NADPH:oxidized-thioredoxin oxidoreductase, EC 1.6.4.5, 1.8.1.9
   NADPH + H+ + trdox <-> NADP + trdrd  (cytosol)
   Genes: 1256203_._3_._peg_._1379 or 1256203_._3_._peg_._2759

12. 2'-Deoxyuridine 5'-triphosphate:oxydized-thioredoxin 2'-oxidoreductase, EC 1.17.4.2
   CTP + trdrd -> H2O + dCTP + trdox  (cytosol)
   Genes: 1256203_._3_._peg_._2077

13. 2'-Deoxyuridine 5'-triphosphate:oxydized-thioredoxin 2'-oxidoreductase, EC 1.17.4.2
   UTP + trdrd -> H2O + dUTP + trdox  (cytosol)
   Genes: 1256203_._3_._peg_._2077

14. ATP:dUDP phosphotransferase, EC 2.7.4.6
   ATP + dUDP <-> ADP + dUTP  (cytosol)
   Genes: 1256203_._3_._peg_._890

15. dUTP nucleotidohydrolase, EC 3.6.1.19, 3.6.1.23
   H2O + dUTP -> PPi + 2 H+ + dUMP  (cytosol)
   Genes: 1256203_._3_._peg_._2367 or 1256203_._3_._peg_._944

16. 2'-Deoxyuridine 5'-diphosphate:oxidized-thioredoxin 2'-oxidoreductase, EC 1.17.4.1
   UDP + trdrd -> H2O + dUDP + trdox  (cytosol)
   Genes: 1256203_._3_._peg_._1833 and 1256203_._3_._peg_._1834 and 1256203_._3_._peg_._899

17. ATP:CDP phosphotransferase, EC 2.7.4.6
   ATP + CDP <-> ADP + CTP  (cytosol)
   Genes: 1256203_._3_._peg_._890

18. UTP:ammonia ligase(ADP-forming), EC 6.3.4.2
   ATP + NH3 + UTP <-> ADP + Phosphate + CTP + 2 H+  (cytosol)
   Genes: 1256203_._3_._peg_._801 or 1256203_._3_._peg_._586

19. dCMP aminohydrolase, EC 3.5.4.12
   H2O + H+ + dCMP -> NH3 + dUMP  (cytosol)
   Genes: 1256203_._3_._peg_._2390

20. (S)-Dihydroorotate amidohydrolase, EC 3.5.2.3
   H2O + S-Dihydroorotate <-> H+ + N-Carbamoyl-L-aspartate  (cytosol)
   Genes: 1256203_._3_._peg_._2586 or 1256203_._3_._peg_._2965

21. ITP:cytidine 5'-phosphotransferase, EC 2.7.1.48
   ITP + Cytidine <-> CMP + H+ + IDP  (cytosol)
   Genes: 1256203_._3_._peg_._2114

22. ITP:uridine 5'-phosphotransferase, EC 2.7.1.48
   ITP + Uridine <-> H+ + IDP + UMP  (cytosol)
   Genes: 1256203_._3_._peg_._2165

23. GTP:uridine 5'-phosphotransferase, EC 2.7.1.48
   GTP + Uridine <-> GDP + H+ + UMP  (cytosol)
   Genes: 1256203_._3_._peg_._2165

24. ATP:UMP phosphotransferase, EC 2.7.4.14, 2.7.4.22, 2.7.4.4
   ATP + H+ + UMP <-> ADP + UDP  (cytosol)
   Genes: 1256203_._3_._peg_._1078

25. ATP:uridine 5'-phosphotransferase, EC 2.7.1.48
   ATP + Uridine <-> ADP + H+ + UMP  (cytosol)
   Genes: 1256203_._3_._peg_._2165

26. GTP:cytidine 5'-phosphotransferase, EC 2.7.1.-, 2.7.1.48
   GTP + Cytidine <-> GDP + CMP + H+  (cytosol)
   Genes: 1256203_._3_._peg_._2165

27. 2',3'-Cyclic CMP 3'-nucleotidohydrolase, EC 3.1.4.16
   H2O + 2',3'-Cyclic CMP -> H+ + 3'-CMP  (cytosol)
   Genes: 1256203_._3_._peg_._1166

28. 2',3'-Cyclic UMP 3'-nucleotidohydrolase, EC 3.1.4.16
   H2O + 2',3'-Cyclic UMP -> H+ + 3'-UMP  (cytosol)
   Genes: 1256203_._3_._peg_._1166

29. hydrogen-carbonate:L-glutamine amido-ligase (ADP-forming, carbamate-phosphorylating), EC 6.3.5.5
   H2O + 2 ATP + L-Glutamine + H2CO3 -> 2 ADP + Phosphate + L-Glutamate + 2 H+ + Carbamoylphosphate  (cytosol)
   Genes: 1256203_._3_._peg_._2587 and 1256203_._3_._peg_._2588

30. Carbamoyl-phosphate:L-aspartate carbamoyltransferase, EC 2.1.3.2
   L-Aspartate + Carbamoylphosphate -> Phosphate + H+ + N-Carbamoyl-L-aspartate  (cytosol)
   Genes: 1256203_._3_._peg_._2632

31. ATP:cytidine 5'-phosphotransferase, EC 2.7.1.-, 2.7.1.213, 2.7.1.48
   ATP + Cytidine <-> ADP + CMP + H+  (cytosol)
   Genes: 1256203_._3_._peg_._2165

32. Deoxycytidine aminohydrolase, EC 3.5.4.14, 3.5.4.5
   H2O + H+ + Deoxycytidine -> NH3 + Deoxyuridine  (cytosol)
   Genes: 1256203_._3_._peg_._2192 or 1256203_._3_._peg_._1569

33. deoxyuridine:orthophosphate 2-deoxy-D-ribosyltransferase, EC 2.4.2.1, 2.4.2.23, 2.4.2.3
   Phosphate + Deoxyuridine <-> Uracil + deoxyribose-1-phosphate  (cytosol)
   Genes: 1256203_._3_._peg_._1140 or 1256203_._3_._peg_._122

34. uracil hydro-lyase (adding D-ribose 5-phosphate;pseudouridine-5'-phosphate-forming), EC 3.2.-.-, 4.2.1.70
   Uracil + ribose-5-phosphate -> H2O + Pseudouridine 5'-phosphate  (cytosol)
   Genes: 1256203_._3_._peg_._2629 and 1256203_._3_._peg_._963

35. UMP:diphosphate phospho-alpha-D-ribosyltransferase, EC 2.4.2.9
   Uracil + PRPP -> PPi + H+ + UMP  (cytosol)
   Genes: 1256203_._3_._peg_._2630 and 1256203_._3_._peg_._936

36. Uridine:phosphate alpha-D-ribosyltransferase, EC 2.4.2.2, 2.4.2.3
   Phosphate + Uridine <-> Uracil + Ribose 1-phosphate  (cytosol)
   Genes: 1256203_._3_._peg_._122 or 1256203_._3_._peg_._1299

37. Cytidine:orthophosphate alpha-D-ribosyltransferase, EC 2.4.2.2
   Phosphate + Cytidine <-> Cytosine + Ribose 1-phosphate  (cytosol)
   Genes: 1256203_._3_._peg_._122

38. (S)-dihydroorotate:fumarate oxidoreductase, EC 1.3.3.1, 1.3.98.1
   O2 + S-Dihydroorotate -> H2O2 + Orotate  (cytosol)
   Genes: 1256203_._3_._peg_._1748

39. Orotidine-5'-phosphate:diphosphate phospho-alpha-D-ribosyl-transferase, EC 2.4.2.10
   PRPP + Orotate -> PPi + H+ + Orotidylic acid  (cytosol)
   Genes: 1256203_._3_._peg_._1440 or 1256203_._3_._peg_._1214

40. orotidine-5'-phosphate carboxy-lyase (UMP-forming), EC 4.1.1.23
   H+ + Orotidylic acid -> CO2 + UMP  (cytosol)
   Genes: 1256203_._3_._peg_._1439

41. Cytidine aminohydrolase, EC 3.5.4.5
   H2O + H+ + Cytidine -> NH3 + Uridine  (cytosol)
   Genes: 1256203_._3_._peg_._2192 or 1256203_._3_._peg_._1569

42. ATP:UDP phosphotransferase, EC 2.7.4.6
   ATP + UDP <-> ADP + UTP  (cytosol)
   Genes: 1256203_._3_._peg_._890

43. UTP:L-glutamine amido-ligase (ADP-forming), EC 6.3.4.2
   H2O + ATP + L-Glutamine + UTP -> ADP + Phosphate + L-Glutamate + CTP + 2 H+  (cytosol)
   Genes: 1256203_._3_._peg_._801 or 1256203_._3_._peg_._586

44. UTP:cytidine 5'-phosphotransferase, EC 2.7.1.48
   UTP + Cytidine <-> UDP + CMP + H+  (cytosol)
   Genes: 1256203_._3_._peg_._2165

Subsystem: Pyrimidine metabolism